Pathway: Metabolic pathways - Enterococcus sp. SB12 (part 1 of 3)
KEGG pathway enq01100
Organism: Enterococcus sp. SB12 (Prokaryotes > Bacteria > Bacilli > Enterococcus)
Derived from the reference map by orthology, which does not show that the pathway is active here.
Only part of this genome's gene assignments is listed here.
Class: Pathway map

## Fatty acid biosynthesis, elongation (module M00083, complete in this genome)
1. Acetyl-[acyl-carrier protein] + Malonyl-[acyl-carrier protein] <=> Acetoacetyl-[acp]. Acetyl-[acyl-carrier protein] + Malonyl-[acyl-carrier protein] <=> Acetoacetyl-[acp] + CO2 + Acyl-carrier protein (R04355, EC 2.3.1.179). Catalysed by 3-oxoacyl-[acyl-carrier-protein] synthase II: fabF (RBL01_008505).
2. Acetoacetyl-[acp] <=> (3R)-3-Hydroxybutanoyl-[acyl-carrier protein]. Reaction R04533.
3. (3R)-3-Hydroxybutanoyl-[acyl-carrier protein] <=> But-2-enoyl-[acyl-carrier protein]. (3R)-3-Hydroxybutanoyl-[acyl-carrier protein] <=> But-2-enoyl-[acyl-carrier protein] + H2O (R04428, EC 4.2.1.59). Catalysed by 3-hydroxyacyl-[acyl-carrier-protein] dehydratase: fabZ (RBL01_007030), fabZ (RBL01_008495).
4. But-2-enoyl-[acyl-carrier protein] <=> Butyryl-[acp]. Butyryl-[acp] + NAD+ <=> But-2-enoyl-[acyl-carrier protein] + NADH + H+ (R04429, EC 1.3.1.9). Catalysed by enoyl-[acyl-carrier protein] reductase I: fabI (RBL01_007035). Alternatively: Butyryl-[acp] + NADP+ <=> But-2-enoyl-[acyl-carrier protein] + NADPH + H+ (R04430, EC 1.3.1.10). Catalysed by enoyl-[acyl-carrier protein] reductase I: fabI.
5. Butyryl-[acp] + Malonyl-[acyl-carrier protein] <=> 3-Oxohexanoyl-[acp]. Butyryl-[acp] + Malonyl-[acyl-carrier protein] <=> 3-Oxohexanoyl-[acp] + CO2 + Acyl-carrier protein (R04952, EC 2.3.1.179). Catalysed by 3-oxoacyl-[acyl-carrier-protein] synthase II: fabF.
6. 3-Oxohexanoyl-[acp] <=> (3R)-3-Hydroxyhexanoyl-[acyl-carrier protein]. Reaction R04953.
7. (3R)-3-Hydroxyhexanoyl-[acyl-carrier protein] <=> trans-Hex-2-enoyl-[acp]. (3R)-3-Hydroxyhexanoyl-[acyl-carrier protein] <=> trans-Hex-2-enoyl-[acp] + H2O (R04954, EC 4.2.1.59). Catalysed by 3-hydroxyacyl-[acyl-carrier-protein] dehydratase: fabZ.
8. trans-Hex-2-enoyl-[acp] <=> Hexanoyl-[acp]. Hexanoyl-[acp] + NAD+ <=> trans-Hex-2-enoyl-[acp] + NADH + H+ (R04955, EC 1.3.1.9). Catalysed by enoyl-[acyl-carrier protein] reductase I: fabI. Alternatively: Hexanoyl-[acp] + NADP+ <=> trans-Hex-2-enoyl-[acp] + NADPH + H+ (R04956, EC 1.3.1.10). Catalysed by enoyl-[acyl-carrier protein] reductase I: fabI.
9. Hexanoyl-[acp] + Malonyl-[acyl-carrier protein] <=> 3-Oxooctanoyl-[acp]. Hexanoyl-[acp] + Malonyl-[acyl-carrier protein] <=> 3-Oxooctanoyl-[acp] + CO2 + Acyl-carrier protein (R04957, EC 2.3.1.179). Catalysed by 3-oxoacyl-[acyl-carrier-protein] synthase II: fabF.
10. 3-Oxooctanoyl-[acp] <=> (3R)-3-Hydroxyoctanoyl-[acyl-carrier protein]. Reaction R04536.
11. (3R)-3-Hydroxyoctanoyl-[acyl-carrier protein] <=> trans-Oct-2-enoyl-[acp]. (3R)-3-Hydroxyoctanoyl-[acyl-carrier protein] <=> trans-Oct-2-enoyl-[acp] + H2O (R04537, EC 4.2.1.59). Catalysed by 3-hydroxyacyl-[acyl-carrier-protein] dehydratase: fabZ.
12. trans-Oct-2-enoyl-[acp] <=> Octanoyl-[acp]. Octanoyl-[acp] + NAD+ <=> trans-Oct-2-enoyl-[acp] + NADH + H+ (R04958, EC 1.3.1.9). Catalysed by enoyl-[acyl-carrier protein] reductase I: fabI. Alternatively: Octanoyl-[acp] + NADP+ <=> trans-Oct-2-enoyl-[acp] + NADPH + H+ (R04959, EC 1.3.1.10). Catalysed by enoyl-[acyl-carrier protein] reductase I: fabI.
13. Octanoyl-[acp] + Malonyl-[acyl-carrier protein] <=> 3-Oxodecanoyl-[acp]. Octanoyl-[acp] + Malonyl-[acyl-carrier protein] <=> 3-Oxodecanoyl-[acp] + CO2 + Acyl-carrier protein (R04960, EC 2.3.1.179). Catalysed by 3-oxoacyl-[acyl-carrier-protein] synthase II: fabF.
14. 3-Oxodecanoyl-[acp] <=> (3R)-3-Hydroxydecanoyl-[acyl-carrier protein]. Reaction R04534.
15. (3R)-3-Hydroxydecanoyl-[acyl-carrier protein] <=> trans-Dec-2-enoyl-[acp]. (3R)-3-Hydroxydecanoyl-[acyl-carrier protein] <=> trans-Dec-2-enoyl-[acp] + H2O (R04535, EC 4.2.1.59). Catalysed by 3-hydroxyacyl-[acyl-carrier-protein] dehydratase: fabZ.
16. trans-Dec-2-enoyl-[acp] <=> Decanoyl-[acp]. Decanoyl-[acp] + NAD+ <=> trans-Dec-2-enoyl-[acp] + NADH + H+ (R04961, EC 1.3.1.9). Catalysed by enoyl-[acyl-carrier protein] reductase I: fabI. Alternatively: Decanoyl-[acp] + NADP+ <=> trans-Dec-2-enoyl-[acp] + NADPH + H+ (R04962, EC 1.3.1.10). Catalysed by enoyl-[acyl-carrier protein] reductase I: fabI.
17. Decanoyl-[acp] + Malonyl-[acyl-carrier protein] <=> 3-Oxododecanoyl-[acp]. Decanoyl-[acp] + Malonyl-[acyl-carrier protein] <=> 3-Oxododecanoyl-[acp] + CO2 + Acyl-carrier protein (R04963, EC 2.3.1.179). Catalysed by 3-oxoacyl-[acyl-carrier-protein] synthase II: fabF.
18. 3-Oxododecanoyl-[acp] <=> (3R)-3-Hydroxydodecanoyl-[acyl-carrier protein]. Reaction R04964.
19. (3R)-3-Hydroxydodecanoyl-[acyl-carrier protein] <=> trans-Dodec-2-enoyl-[acp]. (3R)-3-Hydroxydodecanoyl-[acyl-carrier protein] <=> trans-Dodec-2-enoyl-[acp] + H2O (R04965, EC 4.2.1.59). Catalysed by 3-hydroxyacyl-[acyl-carrier-protein] dehydratase: fabZ.
20. trans-Dodec-2-enoyl-[acp] <=> Dodecanoyl-[acyl-carrier protein]. Dodecanoyl-[acyl-carrier protein] + NAD+ <=> trans-Dodec-2-enoyl-[acp] + NADH + H+ (R04724, EC 1.3.1.9). Catalysed by enoyl-[acyl-carrier protein] reductase I: fabI. Alternatively: Dodecanoyl-[acyl-carrier protein] + NADP+ <=> trans-Dodec-2-enoyl-[acp] + NADPH + H+ (R04725, EC 1.3.1.10). Catalysed by enoyl-[acyl-carrier protein] reductase I: fabI.
21. Dodecanoyl-[acyl-carrier protein] + Malonyl-[acyl-carrier protein] <=> 3-Oxotetradecanoyl-[acp]. Dodecanoyl-[acyl-carrier protein] + Malonyl-[acyl-carrier protein] <=> 3-Oxotetradecanoyl-[acp] + CO2 + Acyl-carrier protein (R04726, EC 2.3.1.179). Catalysed by 3-oxoacyl-[acyl-carrier-protein] synthase II: fabF.
22. 3-Oxotetradecanoyl-[acp] <=> (3R)-3-Hydroxytetradecanoyl-[acyl-carrier protein]. Reaction R04566.
23. (3R)-3-Hydroxytetradecanoyl-[acyl-carrier protein] <=> trans-Tetradec-2-enoyl-[acp]. (3R)-3-Hydroxytetradecanoyl-[acyl-carrier protein] <=> trans-Tetradec-2-enoyl-[acp] + H2O (R04568, EC 4.2.1.59). Catalysed by 3-hydroxyacyl-[acyl-carrier-protein] dehydratase: fabZ.
24. trans-Tetradec-2-enoyl-[acp] <=> Tetradecanoyl-[acp]. Tetradecanoyl-[acp] + NAD+ <=> trans-Tetradec-2-enoyl-[acp] + NADH + H+ (R04966, EC 1.3.1.9). Catalysed by enoyl-[acyl-carrier protein] reductase I: fabI. Alternatively: Tetradecanoyl-[acp] + NADP+ <=> trans-Tetradec-2-enoyl-[acp] + NADPH + H+ (R04967, EC 1.3.1.10). Catalysed by enoyl-[acyl-carrier protein] reductase I: fabI.
25. Tetradecanoyl-[acp] + Malonyl-[acyl-carrier protein] <=> 3-Oxohexadecanoyl-[acp]. Tetradecanoyl-[acp] + Malonyl-[acyl-carrier protein] <=> 3-Oxohexadecanoyl-[acp] + CO2 + Acyl-carrier protein (R04968, EC 2.3.1.179). Catalysed by 3-oxoacyl-[acyl-carrier-protein] synthase II: fabF.
26. 3-Oxohexadecanoyl-[acp] <=> (3R)-3-Hydroxypalmitoyl-[acyl-carrier protein]. Reaction R04543.
27. (3R)-3-Hydroxypalmitoyl-[acyl-carrier protein] <=> trans-Hexadec-2-enoyl-[acp]. (3R)-3-Hydroxypalmitoyl-[acyl-carrier protein] <=> trans-Hexadec-2-enoyl-[acp] + H2O (R04544, EC 4.2.1.59). Catalysed by 3-hydroxyacyl-[acyl-carrier-protein] dehydratase: fabZ.
28. trans-Hexadec-2-enoyl-[acp] <=> Hexadecanoyl-[acp]. Hexadecanoyl-[acp] + NAD+ <=> trans-Hexadec-2-enoyl-[acp] + NADH + H+ (R04969, EC 1.3.1.9). Catalysed by enoyl-[acyl-carrier protein] reductase I: fabI. Alternatively: Hexadecanoyl-[acp] + NADP+ <=> trans-Hexadec-2-enoyl-[acp] + NADPH + H+ (R04970, EC 1.3.1.10). Catalysed by enoyl-[acyl-carrier protein] reductase I: fabI.

## De novo purine biosynthesis, PRPP + glutamine => IMP (module M00048, complete in this genome)
1. 5-Phospho-alpha-D-ribose 1-diphosphate + L-Glutamine <=> 5-Phosphoribosylamine. 5-Phosphoribosylamine + Diphosphate + L-Glutamate <=> L-Glutamine + 5-Phospho-alpha-D-ribose 1-diphosphate + H2O (R01072, EC 2.4.2.14). Catalysed by amidophosphoribosyltransferase: purF (RBL01_007450).
2. 5-Phosphoribosylamine <=> 5'-Phosphoribosylglycinamide. ATP + 5-Phosphoribosylamine + Glycine <=> ADP + Orthophosphate + 5'-Phosphoribosylglycinamide (R04144, EC 6.3.4.13). Catalysed by phosphoribosylamine---glycine ligase: purD (RBL01_007430).
3. 5'-Phosphoribosylglycinamide <=> 5'-Phosphoribosyl-N-formylglycinamide. 10-Formyltetrahydrofolate + 5'-Phosphoribosylglycinamide <=> Tetrahydrofolate + 5'-Phosphoribosyl-N-formylglycinamide (R04325, EC 2.1.2.2). Catalysed by phosphoribosylglycinamide formyltransferase 1: purN (RBL01_007440).
4. 5'-Phosphoribosyl-N-formylglycinamide <=> 2-(Formamido)-N1-(5'-phosphoribosyl)acetamidine. ATP + 5'-Phosphoribosyl-N-formylglycinamide + L-Glutamine + H2O <=> ADP + Orthophosphate + 2-(Formamido)-N1-(5'-phosphoribosyl)acetamidine + L-Glutamate (R04463, EC 6.3.5.3). Catalysed by phosphoribosylformylglycinamidine synthase subunit PurS: purS (RBL01_007465); phosphoribosylformylglycinamidine synthase subunit PurQ / glutaminase: purQ (RBL01_007460); phosphoribosylformylglycinamidine synthase subunit PurL: purL (RBL01_007455).
5. 2-(Formamido)-N1-(5'-phosphoribosyl)acetamidine <=> Aminoimidazole ribotide. ATP + 2-(Formamido)-N1-(5'-phosphoribosyl)acetamidine <=> ADP + Orthophosphate + Aminoimidazole ribotide (R04208, EC 6.3.3.1). Catalysed by phosphoribosylformylglycinamidine cyclo-ligase: purM (RBL01_007445).
6. Aminoimidazole ribotide <=> 5-Carboxyamino-1-(5-phospho-D-ribosyl)imidazole. ATP + Aminoimidazole ribotide + HCO3- <=> ADP + Orthophosphate + 5-Carboxyamino-1-(5-phospho-D-ribosyl)imidazole (R07404, EC 6.3.4.18). Catalysed by 5-(carboxyamino)imidazole ribonucleotide synthase: purK (RBL01_007485).
7. 5-Carboxyamino-1-(5-phospho-D-ribosyl)imidazole <=> 1-(5-Phospho-D-ribosyl)-5-amino-4-imidazolecarboxylate (R07405, EC 5.4.99.18). Catalysed by 5-(carboxyamino)imidazole ribonucleotide mutase: purE (RBL01_007490).
8. 1-(5-Phospho-D-ribosyl)-5-amino-4-imidazolecarboxylate <=> 1-(5'-Phosphoribosyl)-5-amino-4-(N-succinocarboxamide)-imidazole. ATP + 1-(5-Phospho-D-ribosyl)-5-amino-4-imidazolecarboxylate + L-Aspartate <=> ADP + Orthophosphate + 1-(5'-Phosphoribosyl)-5-amino-4-(N-succinocarboxamide)-imidazole (R04591, EC 6.3.2.6). Catalysed by phosphoribosylaminoimidazole-succinocarboxamide synthase: purC (RBL01_007470).
9. 1-(5'-Phosphoribosyl)-5-amino-4-(N-succinocarboxamide)-imidazole <=> 1-(5'-Phosphoribosyl)-5-amino-4-imidazolecarboxamide. 1-(5'-Phosphoribosyl)-5-amino-4-(N-succinocarboxamide)-imidazole <=> Fumarate + 1-(5'-Phosphoribosyl)-5-amino-4-imidazolecarboxamide (R04559, EC 4.3.2.2). Catalysed by adenylosuccinate lyase: purB (RBL01_007480).
10. 1-(5'-Phosphoribosyl)-5-amino-4-imidazolecarboxamide <=> 1-(5'-Phosphoribosyl)-5-formamido-4-imidazolecarboxamide. 10-Formyltetrahydrofolate + 1-(5'-Phosphoribosyl)-5-amino-4-imidazolecarboxamide <=> Tetrahydrofolate + 1-(5'-Phosphoribosyl)-5-formamido-4-imidazolecarboxamide (R04560, EC 2.1.2.3). Catalysed by phosphoribosylaminoimidazolecarboxamide formyltransferase / IMP cyclohydrolase: purH (RBL01_007435).
11. 1-(5'-Phosphoribosyl)-5-formamido-4-imidazolecarboxamide <=> IMP. IMP + H2O <=> 1-(5'-Phosphoribosyl)-5-formamido-4-imidazolecarboxamide (R01127, EC 3.5.4.10). Catalysed by phosphoribosylaminoimidazolecarboxamide formyltransferase / IMP cyclohydrolase: purH.

## Deoxyribonucleotide biosynthesis, ADP/GDP/CDP/UDP => dATP/dGTP/dCTP/dUTP (module M00053, complete in this genome)
1. ADP <=> dADP. dADP + Thioredoxin disulfide + H2O <=> Thioredoxin + ADP (R02017, EC 1.17.4.1). Catalysed by ribonucleoside-diphosphate reductase alpha chain: nrdE (RBL01_010895); ribonucleoside-diphosphate reductase beta chain: nrdF (RBL01_010900).
2. dADP <=> dATP. ATP + dADP <=> ADP + dATP (R01137, EC 2.7.4.6). Catalysed by nucleoside-diphosphate kinase: ndk (RBL01_002910).
3. New starting compound: GDP <=> dGDP. dGDP + Thioredoxin disulfide + H2O <=> GDP + Thioredoxin (R02019, EC 1.17.4.1). Catalysed by ribonucleoside-diphosphate reductase alpha chain: nrdE; ribonucleoside-diphosphate reductase beta chain: nrdF.
4. dGDP <=> dGTP. ATP + dGDP <=> ADP + dGTP (R01857, EC 2.7.4.6). Catalysed by nucleoside-diphosphate kinase: ndk.
5. New starting compound: CDP <=> dCDP. dCDP + Thioredoxin disulfide + H2O <=> Thioredoxin + CDP (R02024, EC 1.17.4.1). Catalysed by ribonucleoside-diphosphate reductase alpha chain: nrdE; ribonucleoside-diphosphate reductase beta chain: nrdF.
6. dCDP <=> dCTP. ATP + dCDP <=> ADP + dCTP (R02326, EC 2.7.4.6). Catalysed by nucleoside-diphosphate kinase: ndk.
7. New starting compound: UDP <=> dUDP. dUDP + Thioredoxin disulfide + H2O <=> Thioredoxin + UDP (R02018, EC 1.17.4.1). Catalysed by ribonucleoside-diphosphate reductase alpha chain: nrdE; ribonucleoside-diphosphate reductase beta chain: nrdF.
8. dUDP <=> dUTP. ATP + dUDP <=> ADP + dUTP (R02331, EC 2.7.4.6). Catalysed by nucleoside-diphosphate kinase: ndk.

## Gluconeogenesis, oxaloacetate => fructose-6P (module M00003, complete in this genome)
1. Oxaloacetate <=> Phosphoenolpyruvate. ATP + Oxaloacetate <=> ADP + Phosphoenolpyruvate + CO2 (R00341, EC 4.1.1.49). Catalysed by phosphoenolpyruvate carboxykinase (ATP): RBL01_002235.
2. Phosphoenolpyruvate <=> 2-Phospho-D-glycerate. 2-Phospho-D-glycerate <=> Phosphoenolpyruvate + H2O (R00658, EC 4.2.1.11). Catalysed by enolase 1/2/3: eno (RBL01_003585).
3. 2-Phospho-D-glycerate <=> 3-Phospho-D-glycerate (R01518, EC 5.4.2.11). Catalysed by 2,3-bisphosphoglycerate-dependent phosphoglycerate mutase: gpmA (RBL01_000220).
4. 3-Phospho-D-glycerate <=> 3-Phospho-D-glyceroyl phosphate. Reaction R01512.
5. 3-Phospho-D-glyceroyl phosphate <=> D-Glyceraldehyde 3-phosphate. D-Glyceraldehyde 3-phosphate + Orthophosphate + NAD+ <=> 3-Phospho-D-glyceroyl phosphate + NADH + H+ (R01061, EC 1.2.1.12). Catalysed by glyceraldehyde 3-phosphate dehydrogenase (phosphorylating): gap (RBL01_003570), gap (RBL01_007010).
6. D-Glyceraldehyde 3-phosphate <=> Glycerone phosphate (R01015, EC 5.3.1.1). Catalysed by triosephosphate isomerase (TIM): tpiA (RBL01_003580).
7. Glycerone phosphate + D-Glyceraldehyde 3-phosphate <=> D-Fructose 1,6-bisphosphate. Reaction R01068.
8. D-Fructose 1,6-bisphosphate <=> D-Fructose 6-phosphate. D-Fructose 1,6-bisphosphate + H2O <=> D-Fructose 6-phosphate + Orthophosphate (R00762, EC 3.1.3.11). Catalysed by fructose-1,6-bisphosphatase III: RBL01_003430.

## Glycolysis (Embden-Meyerhof pathway), glucose => pyruvate (module M00001, complete in this genome)
1. alpha-D-Glucose <=> alpha-D-Glucose 6-phosphate. Reaction R01786 or R02189 or R09085.
2. alpha-D-Glucose 6-phosphate <=> D-Fructose 6-phosphate. Reaction R13199.
3. D-Fructose 6-phosphate <=> D-Fructose 1,6-bisphosphate. ATP + D-Fructose 6-phosphate <=> ADP + D-Fructose 1,6-bisphosphate (R00756, EC 2.7.1.11). Catalysed by 6-phosphofructokinase 1: pfkA (RBL01_008370).
4. D-Fructose 1,6-bisphosphate <=> Glycerone phosphate + D-Glyceraldehyde 3-phosphate. Reaction R01068.
5. Glycerone phosphate <=> D-Glyceraldehyde 3-phosphate. Reaction R01015 (tpiA), as in step 6 of module M00003.
6. D-Glyceraldehyde 3-phosphate <=> 3-Phospho-D-glyceroyl phosphate. Reaction R01061 (gap), as in step 5 of module M00003.
7. 3-Phospho-D-glyceroyl phosphate <=> 3-Phospho-D-glycerate. Reaction R01512.
8. 3-Phospho-D-glycerate <=> 2-Phospho-D-glycerate. Reaction R01518 (gpmA), as in step 3 of module M00003.
9. 2-Phospho-D-glycerate <=> Phosphoenolpyruvate. Reaction R00658 (eno), as in step 2 of module M00003.
10. Phosphoenolpyruvate <=> Pyruvate. ATP + Pyruvate <=> ADP + Phosphoenolpyruvate (R00200, EC 2.7.1.40). Catalysed by pyruvate kinase: pyk (RBL01_008365).

## UDP-MurNAc biosynthesis, Fru-6P => UDP-MurNAc (module M00995, complete in this genome)
1. D-Fructose 6-phosphate <=> D-Glucosamine 6-phosphate. L-Glutamine + D-Fructose 6-phosphate <=> L-Glutamate + D-Glucosamine 6-phosphate (R00768, EC 2.6.1.16). Catalysed by glutamine---fructose-6-phosphate transaminase (isomerizing): glmS (RBL01_005165).
2. D-Glucosamine 6-phosphate <=> alpha-D-Glucosamine 1-phosphate. alpha-D-Glucosamine 1-phosphate <=> D-Glucosamine 6-phosphate (R02060, EC 5.4.2.10). Catalysed by phosphoglucosamine mutase: glmM (RBL01_005160).
3. alpha-D-Glucosamine 1-phosphate <=> N-Acetyl-alpha-D-glucosamine 1-phosphate. Acetyl-CoA + alpha-D-Glucosamine 1-phosphate <=> CoA + N-Acetyl-alpha-D-glucosamine 1-phosphate (R05332, EC 2.3.1.157). Catalysed by bifunctional UDP-N-acetylglucosamine pyrophosphorylase / glucosamine-1-phosphate N-acetyltransferase: glmU (RBL01_011965).
4. N-Acetyl-alpha-D-glucosamine 1-phosphate <=> UDP-N-acetyl-alpha-D-glucosamine. UTP + N-Acetyl-alpha-D-glucosamine 1-phosphate <=> Diphosphate + UDP-N-acetyl-alpha-D-glucosamine (R00416, EC 2.7.7.23). Catalysed by bifunctional UDP-N-acetylglucosamine pyrophosphorylase / glucosamine-1-phosphate N-acetyltransferase: glmU.
5. UDP-N-acetyl-alpha-D-glucosamine <=> UDP-N-acetyl-3-(1-carboxyvinyl)-D-glucosamine. Reaction R00660.
6. UDP-N-acetyl-3-(1-carboxyvinyl)-D-glucosamine <=> UDP-N-acetylmuramate. UDP-N-acetylmuramate + NAD+ <=> UDP-N-acetyl-3-(1-carboxyvinyl)-D-glucosamine + NADH + H+ (R03191, EC 1.3.1.98). Catalysed by UDP-N-acetylmuramate dehydrogenase: murB (RBL01_003130). Alternatively: UDP-N-acetylmuramate + NADP+ <=> UDP-N-acetyl-3-(1-carboxyvinyl)-D-glucosamine + NADPH + H+ (R03192, EC 1.3.1.98). Catalysed by UDP-N-acetylmuramate dehydrogenase: murB.

## Pentose phosphate pathway, oxidative phase, glucose-6P => ribulose-5P (module M00006, complete in this genome)
1. beta-D-Glucose 6-phosphate <=> D-Glucono-1,5-lactone 6-phosphate. beta-D-Glucose 6-phosphate + NADP+ <=> D-Glucono-1,5-lactone 6-phosphate + NADPH + H+ (R02736, EC 1.1.1.363, 1.1.1.49). Catalysed by glucose-6-phosphate 1-dehydrogenase: zwf (RBL01_008955). Alternatively: beta-D-Glucose 6-phosphate + NAD+ <=> D-Glucono-1,5-lactone 6-phosphate + NADH + H+ (R10907, EC 1.1.1.363). Catalysed by glucose-6-phosphate 1-dehydrogenase: zwf.
2. D-Glucono-1,5-lactone 6-phosphate <=> 6-Phospho-D-gluconate. D-Glucono-1,5-lactone 6-phosphate + H2O <=> 6-Phospho-D-gluconate (R02035, EC 3.1.1.31). Catalysed by 6-phosphogluconolactonase: RBL01_010255.
3. 6-Phospho-D-gluconate <=> D-Ribulose 5-phosphate. 6-Phospho-D-gluconate + NADP+ <=> D-Ribulose 5-phosphate + CO2 + NADPH + H+ (R01528, EC 1.1.1.44). Catalysed by 6-phosphogluconate dehydrogenase: gnd (RBL01_006060), gndA (RBL01_008345). Alternatively: 6-Phospho-D-gluconate + NAD+ <=> D-Ribulose 5-phosphate + CO2 + NADH + H+ (R10221, EC 1.1.1.343). Catalysed by 6-phosphogluconate dehydrogenase: gnd, gndA.

## Coenzyme A biosynthesis, pantothenate => CoA (module M00120, complete in this genome)
1. Pantothenate <=> D-4'-Phosphopantothenate. ATP + Pantothenate <=> ADP + D-4'-Phosphopantothenate (R03018, EC 2.7.1.33). Catalysed by type I pantothenate kinase: coaA (RBL01_000150).
2. D-4'-Phosphopantothenate <=> (R)-4'-Phosphopantothenoyl-L-cysteine. CTP + D-4'-Phosphopantothenate + L-Cysteine <=> CMP + Diphosphate + (R)-4'-Phosphopantothenoyl-L-cysteine (R04231, EC 6.3.2.5). Catalysed by phosphopantothenate---cysteine ligase (CTP): RBL01_003180.
3. (R)-4'-Phosphopantothenoyl-L-cysteine <=> Pantetheine 4'-phosphate. (R)-4'-Phosphopantothenoyl-L-cysteine <=> Pantetheine 4'-phosphate + CO2 (R03269, EC 4.1.1.36). Catalysed by phosphopantothenoylcysteine decarboxylase: coaC (RBL01_003175).
4. Pantetheine 4'-phosphate <=> Dephospho-CoA. ATP + Pantetheine 4'-phosphate <=> Diphosphate + Dephospho-CoA (R03035, EC 2.7.7.3). Catalysed by pantetheine-phosphate adenylyltransferase: coaD (RBL01_007305).
5. Dephospho-CoA <=> CoA. ATP + Dephospho-CoA <=> ADP + CoA (R00130, EC 2.7.1.24). Catalysed by dephospho-CoA kinase: coaE (RBL01_005485).

## Pyruvate oxidation, pyruvate => acetyl-CoA (module M00307, complete in this genome)
1. Pyruvate + Thiamin diphosphate => 2-(alpha-Hydroxyethyl)thiamine diphosphate. Pyruvate + Thiamin diphosphate <=> 2-(alpha-Hydroxyethyl)thiamine diphosphate + CO2 (R00014, EC 1.2.4.1, 2.2.1.6). Catalysed by pyruvate dehydrogenase E1 component subunit alpha: pdhA (RBL01_007380); acetolactate synthase I/II/III large subunit: alsS (RBL01_004450).
2. 2-(alpha-Hydroxyethyl)thiamine diphosphate + Enzyme N6-(lipoyl)lysine <=> [Dihydrolipoyllysine-residue acetyltransferase] S-acetyldihydrolipoyllysine + Thiamin diphosphate (R03270, EC 1.2.4.1). Catalysed by pyruvate dehydrogenase E1 component subunit alpha: pdhA.
3. [Dihydrolipoyllysine-residue acetyltransferase] S-acetyldihydrolipoyllysine => Acetyl-CoA + Enzyme N6-(dihydrolipoyl)lysine. Reaction R02569.
  Alternative to steps 1-3: Pyruvate <=> Acetyl-CoA. Pyruvate + CoA + NAD+ <=> Acetyl-CoA + CO2 + NADH + H+ (R00209, EC 1.2.1.104). Catalysed by pyruvate dehydrogenase E1 component subunit alpha: pdhA; dihydrolipoyl dehydrogenase: lpdA (RBL01_007365). Alternatively: 2 Reduced ferredoxin + Acetyl-CoA + CO2 + 2 H+ <=> 2 Oxidized ferredoxin + Pyruvate + CoA (R01196, EC 1.2.7.1). Catalysed by pyruvate-ferredoxin/flavodoxin oxidoreductase: nifJ (RBL01_005145). Alternatively: Pyruvate + CoA + Oxidized flavodoxin <=> Acetyl-CoA + CO2 + Reduced flavodoxin (R10866, EC 1.2.8.1). Catalysed by pyruvate-ferredoxin/flavodoxin oxidoreductase: nifJ.
4. Enzyme N6-(dihydrolipoyl)lysine <=> Enzyme N6-(lipoyl)lysine. Enzyme N6-(dihydrolipoyl)lysine + NAD+ <=> Enzyme N6-(lipoyl)lysine + NADH + H+ (R07618, EC 1.8.1.4). Catalysed by dihydrolipoyl dehydrogenase: lpdA.

## dTDP-L-Rha biosynthesis, Glc-1P => dTDP-L-Rha (module M00793, complete in this genome)
1. D-Glucose 1-phosphate <=> dTDP-glucose. dTTP + D-Glucose 1-phosphate <=> Diphosphate + dTDP-glucose (R02328, EC 2.7.7.24). Catalysed by glucose-1-phosphate thymidylyltransferase: rfbA (RBL01_008825).
2. dTDP-glucose <=> dTDP-4-oxo-6-deoxy-D-glucose. dTDP-glucose <=> dTDP-4-oxo-6-deoxy-D-glucose + H2O (R06513, EC 4.2.1.46). Catalysed by dTDP-glucose 4,6-dehydratase: rfbB (RBL01_008815).
3. dTDP-4-oxo-6-deoxy-D-glucose <=> dTDP-4-dehydro-beta-L-rhamnose (R06514, EC 5.1.3.13). Catalysed by dTDP-4-dehydrorhamnose 3,5-epimerase: rfbC (RBL01_008820).
4. dTDP-4-dehydro-beta-L-rhamnose <=> dTDP-L-rhamnose. dTDP-L-rhamnose + NADP+ <=> dTDP-4-dehydro-beta-L-rhamnose + NADPH + H+ (R02777, EC 1.1.1.133). Catalysed by dTDP-4-dehydrorhamnose reductase: rfbD (RBL01_008810).

## Pyrimidine deoxyribonucleotide biosynthesis, UDP => dTTP (module M00938, complete in this genome)
1. UDP <=> dUDP. Reaction R02018 (nrdE, nrdF), as in step 7 of module M00053.
2. dUDP <=> dUTP. Reaction R02331 (ndk), as in step 8 of module M00053.
3. dUTP <=> dUMP. Reaction R02100.
4. dUMP <=> dTMP. Reaction R02101 or R06613.
5. dTMP <=> dTDP. ATP + dTMP <=> ADP + dTDP (R02094, EC 2.7.4.9). Catalysed by dTMP kinase: tmk (RBL01_009285).
6. dTDP <=> dTTP. ATP + dTDP <=> ADP + dTTP (R02093, EC 2.7.4.6). Catalysed by nucleoside-diphosphate kinase: ndk.

## Adenine ribonucleotide biosynthesis, IMP => ADP,ATP (module M00049, complete in this genome)
1. IMP <=> N6-(1,2-Dicarboxyethyl)-AMP. Reaction R01135.
2. N6-(1,2-Dicarboxyethyl)-AMP <=> AMP. N6-(1,2-Dicarboxyethyl)-AMP <=> Fumarate + AMP (R01083, EC 4.3.2.2). Catalysed by adenylosuccinate lyase: purB.
3. AMP => ADP. Reaction R00127 or R00333.
4. ADP <=> ATP. ATP + NDP <=> ADP + Nucleoside triphosphate (R00331, EC 2.7.4.6). Catalysed by nucleoside-diphosphate kinase: ndk.

## Proline biosynthesis, glutamate => proline (module M00015, complete in this genome)
1. L-Glutamate <=> L-Glutamyl 5-phosphate. ATP + L-Glutamate <=> ADP + L-Glutamyl 5-phosphate (R00239, EC 2.7.2.11). Catalysed by glutamate 5-kinase: proB (RBL01_012105).
2. L-Glutamyl 5-phosphate <=> L-Glutamate 5-semialdehyde. Reaction R03313.
3. L-Glutamate 5-semialdehyde <=> (S)-1-Pyrroline-5-carboxylate. L-Glutamate 5-semialdehyde <=> (S)-1-Pyrroline-5-carboxylate + H2O (R03314). Non-enzymatic.
4. (S)-1-Pyrroline-5-carboxylate <=> L-Proline. L-Proline + NADP+ <=> (S)-1-Pyrroline-5-carboxylate + NADPH + H+ (R01251, EC 1.5.1.2). Catalysed by pyrroline-5-carboxylate reductase: proC (RBL01_012000).

## Galactose degradation, Leloir pathway, galactose => alpha-D-glucose-1P (module M00632, complete in this genome)
1. D-Galactose <=> alpha-D-Galactose. Reaction R10619.
2. alpha-D-Galactose <=> alpha-D-Galactose 1-phosphate. Reaction R01092.
3. alpha-D-Galactose 1-phosphate + UDP-glucose <=> UDP-alpha-D-galactose + D-Glucose 1-phosphate. UDP-glucose + alpha-D-Galactose 1-phosphate <=> D-Glucose 1-phosphate + UDP-alpha-D-galactose (R00955, EC 2.7.7.12). Catalysed by UDPglucose--hexose-1-phosphate uridylyltransferase: galT (RBL01_004795).
4. UDP-alpha-D-galactose <=> UDP-glucose. UDP-glucose <=> UDP-alpha-D-galactose (R00291, EC 5.1.3.2). Catalysed by UDP-glucose 4-epimerase: RBL01_008715.

## Pentose phosphate pathway (Pentose phosphate cycle) (module M00004, partly present)
1. beta-D-Glucose 6-phosphate <=> D-Glucono-1,5-lactone 6-phosphate. Reaction R02736 (zwf), as in step 1 of module M00006. Alternatively: Reaction R10907 (zwf), as in step 1 of module M00006.
2. D-Glucono-1,5-lactone 6-phosphate <=> 6-Phospho-D-gluconate. Reaction R02035 (RBL01_010255), as in step 2 of module M00006.
3. 6-Phospho-D-gluconate <=> D-Ribulose 5-phosphate. Reaction R01528 (gnd, gndA), as in step 3 of module M00006. Alternatively: Reaction R10221 (gnd, gndA), as in step 3 of module M00006.
4. D-Ribulose 5-phosphate <=> D-Xylulose 5-phosphate (R01529, EC 5.1.3.1). Catalysed by ribulose-phosphate 3-epimerase: rpe (RBL01_011870).
5. From the product of step 3: D-Ribulose 5-phosphate <=> D-Ribose 5-phosphate. D-Ribose 5-phosphate <=> D-Ribulose 5-phosphate (R01056, EC 5.3.1.6). Catalysed by ribose 5-phosphate isomerase A: rpiA (RBL01_000230).
6. D-Ribose 5-phosphate + D-Xylulose 5-phosphate <=> Sedoheptulose 7-phosphate + D-Glyceraldehyde 3-phosphate. Sedoheptulose 7-phosphate + D-Glyceraldehyde 3-phosphate <=> D-Ribose 5-phosphate + D-Xylulose 5-phosphate (R01641, EC 2.2.1.1). Catalysed by transketolase: tkt (RBL01_006955).
7. Sedoheptulose 7-phosphate + D-Glyceraldehyde 3-phosphate <=> D-Erythrose 4-phosphate + D-Fructose 6-phosphate. Reaction R08575.
8. D-Erythrose 4-phosphate + D-Xylulose 5-phosphate <=> D-Fructose 6-phosphate + D-Glyceraldehyde 3-phosphate. D-Fructose 6-phosphate + D-Glyceraldehyde 3-phosphate <=> D-Erythrose 4-phosphate + D-Xylulose 5-phosphate (R01067, EC 2.2.1.1). Catalysed by transketolase: tkt.
9. D-Fructose 6-phosphate <=> alpha-D-Glucose 6-phosphate. Reaction R13199.
